One subsystem of Streptococcus_37 (cgj-tang/MAMBO_MCMC_run), a genome-scale metabolic model of an organism or community that the file does not name: 7 reactions and 9 genes.
The model file names no subsystems; reactions are grouped by the subsystem or pathway that their identifiers have in BiGG, VMH, KEGG or MetaCyc, so a group may be only a fragment of its pathway.

- H2O + NAD + L-Alanine <=> NADH + NH3 + Pyruvate + H+ in the cytosol_0. L-Alanine:NAD+ oxidoreductase (deaminating) (EC 1.4.1.1), encoded by kb|g.3258.peg.1736.
- ATP + NH3 + L-Glutamate => ADP + Phosphate + L-Glutamine + H+ in the cytosol_0. L-Glutamate:ammonia ligase (ADP-forming) (EC 6.3.1.2), encoded by kb|g.3258.peg.1513.
- L-Glutamine + D-fructose-6-phosphate <=> L-Glutamate + D-Glucosamine phosphate in the cytosol_0. L-Glutamine:D-fructose-6-phosphate aminotransferase (hexose (EC 2.6.1.16), encoded by kb|g.3258.peg.359.
- 2-Oxoglutarate + L-Aspartate <=> L-Glutamate + Oxaloacetate in the cytosol_0. L-Aspartate:2-oxoglutarate aminotransferase (EC 2.6.1.1), encoded by (kb|g.3258.peg.1486) or (kb|g.3258.peg.1936) or (kb|g.3258.peg.1405).
- H2O + NADP + L-Glutamate <=> NADPH + NH3 + 2-Oxoglutarate + H+ in the cytosol_0. L-Glutamate:NADP+ oxidoreductase (deaminating) (EC 1.4.1.3, 1.4.1.4), encoded by kb|g.3258.peg.732.
- ATP + NH3 + L-Aspartate => PPi + AMP + L-Asparagine in the cytosol_0. L-Aspartate:ammonia ligase (AMP-forming) (EC 6.3.1.1, 6.3.5.4), encoded by kb|g.3258.peg.600.
- H2O + L-Asparagine => NH3 + L-Aspartate in the cytosol_0. L-Asparagine amidohydrolase (EC 3.5.1.1, 3.5.1.38), encoded by kb|g.3258.peg.1462.

Subsystem: Alanine, aspartate and glutamate metabolism